Cardiolipin Biosynthesis CL(18:1(9Z)/14:0/22:6(4Z,7Z,10Z,13Z,16Z,19Z)/18:1(9Z)) (SMP0214029)

Organism: Homo sapiens
Category: Metabolite Pathway / Metabolic

Description
Cardiolipin (CL) is an important component of the inner mitochondrial membrane where it constitutes about 20% of the total lipid composition. It is essential for the optimal function of numerous enzymes that are involved in mitochondrial energy metabolism (Wikipedia). Cardiolipin biosynthesis occurs mainly in the mitochondria, but there also exists an alternative synthesis route for CDP-diacylglycerol that takes place in the endoplasmic reticulum. This second route may supplement this pathway. All membrane-localized enzymes are coloured dark green in the image. First, dihydroxyacetone phosphate (or glycerone phosphate) from glycolysis is used by the cytosolic enzyme glycerol-3-phosphate dehydrogenase [NAD(+)] to synthesize sn-glycerol 3-phosphate. Second, the mitochondrial outer membrane enzyme glycerol-3-phosphate acyltransferase esterifies an acyl-group to the sn-1 position of sn-glycerol 3-phosphate to form 1-acyl-sn-glycerol 3-phosphate (lysophosphatidic acid or LPA). Third, the enzyme 1-acyl-sn-glycerol-3-phosphate acyltransferase converts LPA into phosphatidic acid (PA or 1,2-diacyl-sn-glycerol 3-phosphate) by esterifying an acyl-group to the sn-2 position of the glycerol backbone. PA is then transferred to the inner mitochondrial membrane to continue cardiolipin synthesis. Fourth, magnesium-dependent phosphatidate cytidylyltransferase catalyzes the conversion of PA into CDP-diacylglycerol. Fifth, CDP-diacylglycerol--glycerol-3-phosphate 3-phosphatidyltransferase synthesizes phosphatidylglycerophosphate (PGP). Sixth, phosphatidylglycerophosphatase and protein-tyrosine phosphatase dephosphorylates PGP to form phosphatidylglycerol (PG). Last, cardiolipin synthase catalyzes the synthesis of cardiolipin by transferring a phosphatidyl group from a second CDP-diacylglycerol to PG. It requires a divalent metal cation cofactor.

Proteins
Glycerol-3-phosphate dehydrogenase [NAD(+)], cytoplasmic (GPD1, P21695); 1-Acyl-sn-glycerol-3-phosphate acyltransferase epsilon (AGPAT5, Q9NUQ2); Phosphatidate cytidylyltransferase 2 (CDS2, O95674); CDP-diacylglycerol--glycerol-3-phosphate 3-phosphatidyltransferase, mitochondrial (PGS1, Q32NB8); Phosphatidylglycerophosphatase and protein-tyrosine phosphatase 1 (PTPMT1, Q8WUK0); Cardiolipin synthase (CRLS1, Q9UJA2); Glycerol-3-phosphate acyltransferase

Genes in the diagram
GPAM

Metabolites
CDP-DG(18:1(9Z)/14:0); CDP-DG(22:6(4Z,7Z,10Z,13Z,16Z,19Z)/18:1(9Z)); Coenzyme A; Cytidine monophosphate; Cytidine triphosphate; Dihydroxyacetone phosphate; Glycerol 3-phosphate; Hydrogen Ion; LysoPA(18:1(9Z)/0:0); NAD; NADH; Oleoyl-CoA; PA(18:1(9Z)/14:0); PG(16:0/16:0); PGP(18:1(9Z)/14:0); Phosphate; Pyrophosphate; Tetradecanoyl-CoA ; Water

Reactions among these elements
1. Dihydroxyacetone phosphate + NADH => Glycerol 3-phosphate + NAD; catalyst: Glycerol-3-phosphate dehydrogenase [NAD(+)], cytoplasmic (GPD1)
2. Oleoyl-CoA + Glycerol 3-phosphate => Coenzyme A + LysoPA(18:1(9Z)/0:0); catalyst: Glycerol-3-phosphate acyltransferase (GPAM), glycerol-3-phosphate acyltransferase

References
PMID 16678169, PMID 21173190, PMID 22409430, PMID 18238778, PMID 16460752, PMID 24549054, PMID 7772607, PMID 14702039, PMID 17974005